One subsystem of EMBL GEMs Porphyromonas gingivicanis JCM 15907, a genome-scale metabolic model of Porphyromonas gingivicanis JCM 15907: 3 reactions and 2 genes.
The model file names no subsystems; reactions are grouped by the subsystem or pathway that their identifiers have in BiGG, VMH, KEGG or MetaCyc, so a group may be only a fragment of its pathway.

1. Acyl-CoA dehydrogenase (butanoyl-CoA), EC 1.3.99.2
   Crotonoyl-CoA + H+ + NADH → Butanoyl-CoA + NAD+  (cytosol)
   Genes: WP_025843388.1

2. Acyl-CoA dehydrogenase (hexanoyl-CoA), EC 1.3.1.44
   H+ + Trans-Hex-2-enoyl-CoA + NADH → Hexanoyl-CoA (n-C6:0CoA) + NAD+  (cytosol)
   Genes: WP_025843388.1

3. Fatty acid  CoA ligase  tetradecanoate
   ATP + CoA + Tetradecanoate (n-C14:0) → AMP + Diphosphate + Tetradecanoyl-CoA (n-C14:0CoA)  (cytosol)
   Genes: WP_036884013.1

Subsystem: Fatty Acid Degradation